Organism: Bos taurus
Category: Metabolic

## Reactions
1. NADH + Dihydroxyacetone phosphate + Hydrogen Ion => NAD + Glycerol 3-phosphate; enzyme: Glycerol-3-phosphate dehydrogenase [NAD(+)], cytoplasmic (GPD1)
2. Docosanoyl-CoA + Glycerol 3-phosphate => Coenzyme A + LPA(22:0/0:0); enzyme: Dihydroxyacetone phosphate acyltransferase (GNPAT)
3. Transport: LPA(22:0/0:0) [Mitochondrial Outer Membrane] => LPA(22:0/0:0) [Endoplasmic Reticulum Membrane]
4. Isooctadecanoyl-CoA + LPA(22:0/0:0) => Coenzyme A + PA(22:0/i-18:0); enzyme: 1-acyl-sn-glycerol-3-phosphate acyltransferase alpha (AGPAT1)
5. PA(22:0/i-18:0) + Water => DG(22:0/i-18:0/0:0) + Phosphate; enzyme: Lipin 1 (LPIN1)
6. Isoheneicosanoyl-CoA + DG(22:0/i-18:0/0:0) => Coenzyme A + TG(22:0/i-18:0/i-21:0); enzyme: Diacylglycerol O-acyltransferase 1 (DGAT1)

## Linked pathways
Glycolysis via Dihydroxyacetone phosphate

## Proteins
Glycerol-3-phosphate dehydrogenase [NAD(+)], cytoplasmic (GPD1, Q5EA88); Dihydroxyacetone phosphate acyltransferase (GNPAT, A4IF87); Lipin 1 (LPIN1, E1BPE8); Diacylglycerol O-acyltransferase 1 (DGAT1, Q8MK44); 1-acyl-sn-glycerol-3-phosphate acyltransferase alpha (AGPAT1, Q95JH2)

## Metabolites
Coenzyme A; DG(22:0/i-18:0/0:0); Dihydroxyacetone phosphate; Docosanoyl-CoA; Glycerol 3-phosphate; Hydrogen Ion; Isoheneicosanoyl-CoA; Isooctadecanoyl-CoA; LPA(22:0/0:0); NAD; NADH; PA(22:0/i-18:0); Phosphate; TG(22:0/i-18:0/i-21:0); Water

## Summary
A triglyceride (TG, triacylglycerol, TAG, or triacylglyceride) is an ester derived from glycerol and three fatty acids. Triglycerides are the main constituents of body fat in humans and other animals, as well as vegetable fat. They are also present in the blood to enable the bidirectional transference of adipose fat and blood glucose from the liver, and are a major component of human skin oils (Wikipedia). De novo biosynthesis of triglycerides is also known as the phosphatidic acid pathway, and it is mainly associated with the liver and adipose tissue. All membrane-localized enzymes are coloured dark green in the image. First, dihydroxyacetone phosphate (or glycerone phosphate) from glycolysis is used by the cytosolic enzyme glycerol-3-phosphate dehydrogenase [NAD(+)] to synthesize sn-glycerol 3-phosphate. Second, the mitochondrial outer membrane enzyme glycerol-3-phosphate acyltransferase esterifies an acyl-group to the sn-1 position of sn-glycerol 3-phosphate to form 1-acyl-sn-glycerol 3-phosphate (lysophosphatidic acid or LPA). The next three steps are localized to the endoplasmic reticulum membrane. The enzyme 1-acyl-sn-glycerol-3-phosphate acyltransferase converts LPA into phosphatidic acid (1,2-diacyl-sn-glycerol 3-phosphate) by esterifying an acyl-group to the sn-2 position of the glycerol backbone. Next, magnesium-dependent phosphatidate phosphatase catalyzes the conversion of phosphatidic acid into diacylglycerol. Last, the enzyme diacylglycerol O-acyltransferase synthesizes triacylglycerol from diacylglycerol and a fatty acyl-CoA.

Pathway: De Novo Triacylglycerol Biosynthesis TG(22:0/i-18:0/i-21:0) (SMP0110048, PW111091)